bin2_IDBA_re-assembly_contigs.fa_assembly.RAST.mdl (vicru93/Community-scale-metabolic-modelling-in-AD), a genome-scale metabolic model of an organism or community that the file does not name: subsystems with one or two reactions
The model file names no subsystems; reactions are grouped by the subsystem or pathway that their identifiers have in BiGG, VMH, KEGG or MetaCyc, so a group may be only a fragment of its pathway.

Biosynthesis of siderophore group nonribosomal peptides
- H2O + Isochorismate → Pyruvate + 2,3-Dihydroxy-2,3-dihydrobenzoate in the cytosol. Isochorismate pyruvate-hydrolase (EC 3.3.2.1), encoded by bin2_IDBA_re-assembly_contigs.fa_assembly.RAST.CDS.568_mRNA and bin2_IDBA_re-assembly_contigs.fa_assembly.RAST.CDS.2930 and bin2_IDBA_re-assembly_contigs.fa_assembly.RAST.CDS.568 and bin2_IDBA_re-assembly_contigs.fa_assembly.RAST.CDS.2930_mRNA.

Amino Acid Metabolism
- H2O + gly-asp-L ⇌ Glycine + L-Aspartate in the cytosol. aminopeptidase (EC 3.4.13.18), encoded by (bin2_IDBA_re-assembly_contigs.fa_assembly.RAST.CDS.1652_mRNA and bin2_IDBA_re-assembly_contigs.fa_assembly.RAST.CDS.1652) or (bin2_IDBA_re-assembly_contigs.fa_assembly.RAST.CDS.3220_mRNA and bin2_IDBA_re-assembly_contigs.fa_assembly.RAST.CDS.2320_mRNA and bin2_IDBA_re-assembly_contigs.fa_assembly.RAST.CDS.3220 and bin2_IDBA_re-assembly_contigs.fa_assembly.RAST.CDS.2320) or bin2_IDBA_re-assembly_contigs.fa_assembly.RAST.CDS.1077 or bin2_IDBA_re-assembly_contigs.fa_assembly.RAST.CDS.1077.
- H2O + gly-glu-L ⇌ L-Glutamate + Glycine in the cytosol. methionyl aminopeptidase, encoded by (bin2_IDBA_re-assembly_contigs.fa_assembly.RAST.CDS.1652_mRNA and bin2_IDBA_re-assembly_contigs.fa_assembly.RAST.CDS.1652) or (bin2_IDBA_re-assembly_contigs.fa_assembly.RAST.CDS.3220_mRNA and bin2_IDBA_re-assembly_contigs.fa_assembly.RAST.CDS.2320_mRNA and bin2_IDBA_re-assembly_contigs.fa_assembly.RAST.CDS.3220 and bin2_IDBA_re-assembly_contigs.fa_assembly.RAST.CDS.2320) or bin2_IDBA_re-assembly_contigs.fa_assembly.RAST.CDS.1077 or bin2_IDBA_re-assembly_contigs.fa_assembly.RAST.CDS.1077.

Cysteine Metabolism
- H2S2O3 + O-Acetyl-L-serine + trdrd → Acetate + H+ + Sulfite + L-Cysteine + trdox in the cytosol. O3-acetyl-L-serine:thiosulfate 2-amino-2-carboxyethyltransferase (reducing, L-cysteine-forming) (EC 2.5.1.49, 2.5.1.47), encoded by bin2_IDBA_re-assembly_contigs.fa_assembly.RAST.CDS.1492_mRNA and bin2_IDBA_re-assembly_contigs.fa_assembly.RAST.CDS.1492 and bin2_IDBA_re-assembly_contigs.fa_assembly.RAST.CDS.1761 and bin2_IDBA_re-assembly_contigs.fa_assembly.RAST.CDS.1761_mRNA.
- H2O + Adenosine 3-5-bisphosphate → Phosphate + AMP in the cytosol. Adenosine 3',5'-bisphosphate 3'-phosphohydrolase (EC 3.1.3.7), encoded by bin2_IDBA_re-assembly_contigs.fa_assembly.RAST.CDS.2942 and bin2_IDBA_re-assembly_contigs.fa_assembly.RAST.CDS.2942_mRNA.

Taurine and hypotaurine metabolism
- ATP + Acetate ⇌ ADP + Acetylphosphate in the cytosol. ATP:acetate phosphotransferase (EC 2.7.2.1, 2.7.2.15), encoded by bin2_IDBA_re-assembly_contigs.fa_assembly.RAST.CDS.2542_mRNA and bin2_IDBA_re-assembly_contigs.fa_assembly.RAST.CDS.2542.
- Phosphate + Acetyl-CoA → CoA + Acetylphosphate in the cytosol. acetyl-CoA:phosphate acetyltransferase (EC 2.3.1.8), no gene assigned.

Phenylalanine metabolism
- NAD + CoA + Acetaldehyde ⇌ NADH + Acetyl-CoA + H+ in the cytosol. acetaldehyde:NAD+ oxidoreductase (CoA-acetylating) (EC 1.2.1.10), encoded by bin2_IDBA_re-assembly_contigs.fa_assembly.RAST.CDS.466 or (bin2_IDBA_re-assembly_contigs.fa_assembly.RAST.CDS.1753 and bin2_IDBA_re-assembly_contigs.fa_assembly.RAST.CDS.1753_mRNA and bin2_IDBA_re-assembly_contigs.fa_assembly.RAST.CDS.466).
- 2-Oxoglutarate + L-Phenylalanine ⇌ L-Glutamate + Phenylpyruvate in the cytosol. L-Phenylalanine:2-oxoglutarate aminotransferase (EC 2.6.1.9, 2.6.1.1, 2.6.1.57, 2.6.1.5, 2.6.1.58), encoded by (bin2_IDBA_re-assembly_contigs.fa_assembly.RAST.CDS.2969 and bin2_IDBA_re-assembly_contigs.fa_assembly.RAST.CDS.1894 and bin2_IDBA_re-assembly_contigs.fa_assembly.RAST.CDS.3244 and bin2_IDBA_re-assembly_contigs.fa_assembly.RAST.CDS.2518 and bin2_IDBA_re-assembly_contigs.fa_assembly.RAST.CDS.2969_mRNA and bin2_IDBA_re-assembly_contigs.fa_assembly.RAST.CDS.2863) or bin2_IDBA_re-assembly_contigs.fa_assembly.RAST.CDS.2518 or (bin2_IDBA_re-assembly_contigs.fa_assembly.RAST.CDS.2356_mRNA and bin2_IDBA_re-assembly_contigs.fa_assembly.RAST.CDS.2356).

Selenoamino acid metabolism
- H2O + ATP + Selenomethionine → Phosphate + PPi + H+ + Se-Adenosylselenomethionine in the cytosol. ATP:L-selenomethione S-adenosyltransferase (EC 2.5.1.6), encoded by bin2_IDBA_re-assembly_contigs.fa_assembly.RAST.CDS.512_mRNA and bin2_IDBA_re-assembly_contigs.fa_assembly.RAST.CDS.512.

poly(ribitol phosphate) wall teichoic acid biosynthesis I (B. subtilis)
- UDP-N-acetyl-D-mannosamine + Undecaprenyl diphospho N-acetyl-glucosamine ⇌ UDP + N-Acetyl-beta-D-mannosaminyl-1,4-N-acetyl-D- glucosaminyldiphosphoundecaprenol in the cytosol. UDP-N-acetyl-D-mannosamine:N-acetyl-beta-D-glucosaminyldiphosphoundecaprenol beta-1,4-N-acetylmannosaminyltransferase (EC 2.4.1.187), encoded by bin2_IDBA_re-assembly_contigs.fa_assembly.RAST.CDS.2566_mRNA and bin2_IDBA_re-assembly_contigs.fa_assembly.RAST.CDS.2566.

L-lysine biosynthesis I
- Pyruvate + L-Aspartate4-semialdehyde → 2 H2O + H+ + Dihydrodipicolinate in the cytosol. L-Aspartate-4-semialdehyde hydro-lyase (adding pyruvate and cyclizing) (EC 4.2.1.52), encoded by bin2_IDBA_re-assembly_contigs.fa_assembly.RAST.CDS.85 and bin2_IDBA_re-assembly_contigs.fa_assembly.RAST.CDS.85_mRNA and bin2_IDBA_re-assembly_contigs.fa_assembly.RAST.CDS.2368_mRNA and bin2_IDBA_re-assembly_contigs.fa_assembly.RAST.CDS.2368.

Teichoic acid biosynthesis
- Isopentenyldiphosphate + all-trans-Hexaprenyl diphosphate → PPi + H+ + all-trans-Heptaprenyl diphosphate in the cytosol. trans-hexaprenyltranstransferase (EC 2.5.1.30, 2.5.1.-), encoded by bin2_IDBA_re-assembly_contigs.fa_assembly.RAST.CDS.1101_mRNA and bin2_IDBA_re-assembly_contigs.fa_assembly.RAST.CDS.1101.

Carbon fixation in photosynthetic organisms
- Sedoheptulose 1,7-bisphosphate ⇌ Glycerone-phosphate + D-Erythrose4-phosphate in the cytosol. Sedoheptulose 1,7-bisphosphate D-glyceraldehyde-3-phosphate-lyase (EC 4.1.2.-, 4.1.2.13), encoded by bin2_IDBA_re-assembly_contigs.fa_assembly.RAST.CDS.1978_mRNA and bin2_IDBA_re-assembly_contigs.fa_assembly.RAST.CDS.1978.
- D-fructose-6-phosphate + Glyceraldehyde3-phosphate ⇌ D-Xylulose5-phosphate + D-Erythrose4-phosphate in the cytosol. D-Fructose 6-phosphate:D-glyceraldehyde-3-phosphate glycolaldehyde transferase (EC 2.2.1.1), encoded by bin2_IDBA_re-assembly_contigs.fa_assembly.RAST.CDS.2027 and bin2_IDBA_re-assembly_contigs.fa_assembly.RAST.CDS.2027_mRNA.

Peptidoglycan Metabolism
- ATP + NH3 + Undecaprenyl-diphospho-N-acetylmuramoyl-(N-acetylglucosamine)-L-alanyl-D-glutamyl-L-lysyl-D-alanyl-D-alanine → ADP + Phosphate + H+ + Undecaprenyl-diphospho-N-acetylmuramoyl-(N-acetylglucosamine)-L-alanyl-D-glutaminyl-L-lysyl-D-alanyl-D-alanine in the cytosol. Undecaprenyl-diphospho-N-acetylmuramoyl-(N-acetylglucosamine)- (EC 6.3.1.2), encoded by bin2_IDBA_re-assembly_contigs.fa_assembly.RAST.CDS.3255_mRNA and bin2_IDBA_re-assembly_contigs.fa_assembly.RAST.CDS.3255.

Lipoic acid metabolism
- ATP + Lipoate → PPi + Lipoyl-AMP in the cytosol. ATP:lipoate adenylyltransferase (EC 2.7.7.63), encoded by bin2_IDBA_re-assembly_contigs.fa_assembly.RAST.CDS.2816_mRNA and bin2_IDBA_re-assembly_contigs.fa_assembly.RAST.CDS.2816.
- ATP + (R)-Lipoic acid → PPi + Lipoyl-AMP in the cytosol. ATP:lipoate adenylyltransferase (EC 2.7.7.63), encoded by bin2_IDBA_re-assembly_contigs.fa_assembly.RAST.CDS.2816_mRNA and bin2_IDBA_re-assembly_contigs.fa_assembly.RAST.CDS.2816.

Murein Biosynthesis
- H2O + two linked disacharide pentapeptide and tetrapeptide murein units (uncrosslinked, middle of chain) ⇌ D-Alanine + two linked disacharide tetrapeptide murein units (uncrosslinked, middle of chain) in the cytosol. murein D,D-carboxypeptidase (murein5p4p) (periplasm) (EC 3.4.16.4), encoded by bin2_IDBA_re-assembly_contigs.fa_assembly.RAST.CDS.2846_mRNA and bin2_IDBA_re-assembly_contigs.fa_assembly.RAST.CDS.1466_mRNA and bin2_IDBA_re-assembly_contigs.fa_assembly.RAST.CDS.967 and bin2_IDBA_re-assembly_contigs.fa_assembly.RAST.CDS.354_mRNA and bin2_IDBA_re-assembly_contigs.fa_assembly.RAST.CDS.967_mRNA and bin2_IDBA_re-assembly_contigs.fa_assembly.RAST.CDS.1466 and bin2_IDBA_re-assembly_contigs.fa_assembly.RAST.CDS.2549_mRNA and bin2_IDBA_re-assembly_contigs.fa_assembly.RAST.CDS.354 and bin2_IDBA_re-assembly_contigs.fa_assembly.RAST.CDS.2663_mRNA and bin2_IDBA_re-assembly_contigs.fa_assembly.RAST.CDS.2846 and bin2_IDBA_re-assembly_contigs.fa_assembly.RAST.CDS.2549 and bin2_IDBA_re-assembly_contigs.fa_assembly.RAST.CDS.2809 and bin2_IDBA_re-assembly_contigs.fa_assembly.RAST.CDS.2809_mRNA and bin2_IDBA_re-assembly_contigs.fa_assembly.RAST.CDS.2663.
- H2O + two disacharide linked murein units, pentapeptide crosslinked tetrapeptide (A2pm->D-ala) (middle of chain) ⇌ D-Alanine + two disacharide linked murein units, tetrapeptide corsslinked tetrapeptide (A2pm->D-ala) (middle of chain) in the cytosol. murein D,D-carboxypeptidase (murein5px4p) (periplasm) (EC 3.4.16.4), encoded by bin2_IDBA_re-assembly_contigs.fa_assembly.RAST.CDS.2846_mRNA and bin2_IDBA_re-assembly_contigs.fa_assembly.RAST.CDS.1466_mRNA and bin2_IDBA_re-assembly_contigs.fa_assembly.RAST.CDS.967 and bin2_IDBA_re-assembly_contigs.fa_assembly.RAST.CDS.354_mRNA and bin2_IDBA_re-assembly_contigs.fa_assembly.RAST.CDS.967_mRNA and bin2_IDBA_re-assembly_contigs.fa_assembly.RAST.CDS.1466 and bin2_IDBA_re-assembly_contigs.fa_assembly.RAST.CDS.2549_mRNA and bin2_IDBA_re-assembly_contigs.fa_assembly.RAST.CDS.354 and bin2_IDBA_re-assembly_contigs.fa_assembly.RAST.CDS.2663_mRNA and bin2_IDBA_re-assembly_contigs.fa_assembly.RAST.CDS.2846 and bin2_IDBA_re-assembly_contigs.fa_assembly.RAST.CDS.2549 and bin2_IDBA_re-assembly_contigs.fa_assembly.RAST.CDS.2809 and bin2_IDBA_re-assembly_contigs.fa_assembly.RAST.CDS.2809_mRNA and bin2_IDBA_re-assembly_contigs.fa_assembly.RAST.CDS.2663.

Biotin metabolism
- ATP + BIOT → PPi + Biotinyl-5-AMP in the cytosol. Biotin:CoA ligase (AMP-forming) (EC 6.3.4.15, 6.3.4.11, 6.2.1.11, 6.3.4.9, 6.3.4.10), encoded by bin2_IDBA_re-assembly_contigs.fa_assembly.RAST.CDS.2739.
- Biotinyl-5-AMP + Apo-[carboxylase] ⇌ AMP + H+ + Holo-[carboxylase] in the cytosol. Biotinyl-5'-AMP:apo-[carboxylase] ligase (AMP-forming) (EC 6.3.4.9, 6.3.4.11, 6.3.4.15, 6.3.4.10), encoded by bin2_IDBA_re-assembly_contigs.fa_assembly.RAST.CDS.2739.

superoxide radicals degradation
- O2 + H2O2 → 2 H+ + 2 O2- in the cytosol. Superoxide:superoxide oxidoreductase (EC 1.15.1.1), encoded by bin2_IDBA_re-assembly_contigs.fa_assembly.RAST.CDS.1768_mRNA and bin2_IDBA_re-assembly_contigs.fa_assembly.RAST.CDS.1768.

rubber biosynthesis
- Isopentenyldiphosphate + Farnesyldiphosphate → PPi + H+ + trans,trans,cis-Geranylgeranyl diphosphate in the cytosol. Farnesyl diphosphate:Isopentenyl diphosphate farnesyl cistransferase (EC 2.5.1.-), encoded by bin2_IDBA_re-assembly_contigs.fa_assembly.RAST.CDS.252 and bin2_IDBA_re-assembly_contigs.fa_assembly.RAST.CDS.252_mRNA.

Lipids
- NADH + H+ + (2E)-Hexadecenoyl-CoA → NAD + Palmitoyl-CoA in the cytosol. acyl-CoA dehydrogenase (hexadecanoyl-CoA), encoded by bin2_IDBA_re-assembly_contigs.fa_assembly.RAST.CDS.1373 and bin2_IDBA_re-assembly_contigs.fa_assembly.RAST.CDS.1373_mRNA.

Butanoate metabolism
- NADH + H+ + Butanal → NAD + n-Butanol in the cytosol. rxn02527 (EC 1.1.1.-), encoded by bin2_IDBA_re-assembly_contigs.fa_assembly.RAST.CDS.3191 and bin2_IDBA_re-assembly_contigs.fa_assembly.RAST.CDS.3191_mRNA.
- ATP + CoA + Acetoacetate → PPi + AMP + H+ + Acetoacetyl-CoA in the cytosol. Acetoacetate:CoA ligase (AMP-forming) (EC 6.2.1.16), encoded by bin2_IDBA_re-assembly_contigs.fa_assembly.RAST.CDS.1569_mRNA and bin2_IDBA_re-assembly_contigs.fa_assembly.RAST.CDS.2148 and bin2_IDBA_re-assembly_contigs.fa_assembly.RAST.CDS.1762_mRNA and bin2_IDBA_re-assembly_contigs.fa_assembly.RAST.CDS.194 and bin2_IDBA_re-assembly_contigs.fa_assembly.RAST.CDS.3147_mRNA and bin2_IDBA_re-assembly_contigs.fa_assembly.RAST.CDS.471_mRNA and bin2_IDBA_re-assembly_contigs.fa_assembly.RAST.CDS.1569 and bin2_IDBA_re-assembly_contigs.fa_assembly.RAST.CDS.194_mRNA and bin2_IDBA_re-assembly_contigs.fa_assembly.RAST.CDS.2330_mRNA and bin2_IDBA_re-assembly_contigs.fa_assembly.RAST.CDS.2845_mRNA and bin2_IDBA_re-assembly_contigs.fa_assembly.RAST.CDS.2148_mRNA and bin2_IDBA_re-assembly_contigs.fa_assembly.RAST.CDS.2845 and bin2_IDBA_re-assembly_contigs.fa_assembly.RAST.CDS.3147 and bin2_IDBA_re-assembly_contigs.fa_assembly.RAST.CDS.471 and bin2_IDBA_re-assembly_contigs.fa_assembly.RAST.CDS.1762 and bin2_IDBA_re-assembly_contigs.fa_assembly.RAST.CDS.2330.

Fatty acid activation
- ATP + CoA + hexadecenoate → PPi + AMP + Hexadecenoyl-CoA in the cytosol. fatty-acid--CoA ligase (hexadecenoate), peroxisomal, encoded by bin2_IDBA_re-assembly_contigs.fa_assembly.RAST.CDS.1569_mRNA and bin2_IDBA_re-assembly_contigs.fa_assembly.RAST.CDS.2148 and bin2_IDBA_re-assembly_contigs.fa_assembly.RAST.CDS.1762_mRNA and bin2_IDBA_re-assembly_contigs.fa_assembly.RAST.CDS.194 and bin2_IDBA_re-assembly_contigs.fa_assembly.RAST.CDS.3147_mRNA and bin2_IDBA_re-assembly_contigs.fa_assembly.RAST.CDS.471_mRNA and bin2_IDBA_re-assembly_contigs.fa_assembly.RAST.CDS.1569 and bin2_IDBA_re-assembly_contigs.fa_assembly.RAST.CDS.194_mRNA and bin2_IDBA_re-assembly_contigs.fa_assembly.RAST.CDS.2330_mRNA and bin2_IDBA_re-assembly_contigs.fa_assembly.RAST.CDS.2845_mRNA and bin2_IDBA_re-assembly_contigs.fa_assembly.RAST.CDS.2148_mRNA and bin2_IDBA_re-assembly_contigs.fa_assembly.RAST.CDS.2845 and bin2_IDBA_re-assembly_contigs.fa_assembly.RAST.CDS.3147 and bin2_IDBA_re-assembly_contigs.fa_assembly.RAST.CDS.471 and bin2_IDBA_re-assembly_contigs.fa_assembly.RAST.CDS.1762 and bin2_IDBA_re-assembly_contigs.fa_assembly.RAST.CDS.2330.
- ATP + CoA + octadecenoate → PPi + AMP + Octadecenoyl-CoA in the cytosol. fatty-acid--CoA ligase (octadecenoate), encoded by bin2_IDBA_re-assembly_contigs.fa_assembly.RAST.CDS.1569_mRNA and bin2_IDBA_re-assembly_contigs.fa_assembly.RAST.CDS.2148 and bin2_IDBA_re-assembly_contigs.fa_assembly.RAST.CDS.1762_mRNA and bin2_IDBA_re-assembly_contigs.fa_assembly.RAST.CDS.194 and bin2_IDBA_re-assembly_contigs.fa_assembly.RAST.CDS.3147_mRNA and bin2_IDBA_re-assembly_contigs.fa_assembly.RAST.CDS.471_mRNA and bin2_IDBA_re-assembly_contigs.fa_assembly.RAST.CDS.1569 and bin2_IDBA_re-assembly_contigs.fa_assembly.RAST.CDS.194_mRNA and bin2_IDBA_re-assembly_contigs.fa_assembly.RAST.CDS.2330_mRNA and bin2_IDBA_re-assembly_contigs.fa_assembly.RAST.CDS.2845_mRNA and bin2_IDBA_re-assembly_contigs.fa_assembly.RAST.CDS.2148_mRNA and bin2_IDBA_re-assembly_contigs.fa_assembly.RAST.CDS.2845 and bin2_IDBA_re-assembly_contigs.fa_assembly.RAST.CDS.3147 and bin2_IDBA_re-assembly_contigs.fa_assembly.RAST.CDS.471 and bin2_IDBA_re-assembly_contigs.fa_assembly.RAST.CDS.1762 and bin2_IDBA_re-assembly_contigs.fa_assembly.RAST.CDS.2330.

molybdenum cofactor biosynthesis
- H2O [cytosol] + ATP [cytosol] + Molybdate [extracellular space] → ADP [cytosol] + Phosphate [cytosol] + H+ [cytosol] + Molybdate [cytosol]. ATP phosphohydrolase (molybdate-importing) (EC 3.6.3.29), encoded by bin2_IDBA_re-assembly_contigs.fa_assembly.RAST.CDS.453 and bin2_IDBA_re-assembly_contigs.fa_assembly.RAST.CDS.453_mRNA.

heterolactic fermentation
- NAD + 6-Phospho-D-gluconate → NADH + CO2 + D-Ribulose5-phosphate in the cytosol. rxn11040 (EC 1.1.1.343, 1.1.1.44), encoded by bin2_IDBA_re-assembly_contigs.fa_assembly.RAST.CDS.2690_mRNA and bin2_IDBA_re-assembly_contigs.fa_assembly.RAST.CDS.2690.

D-Alanine metabolism
- L-Alanine ⇌ D-Alanine in the cytosol. alanine racemase (EC 5.1.1.1), encoded by bin2_IDBA_re-assembly_contigs.fa_assembly.RAST.CDS.2625_mRNA and bin2_IDBA_re-assembly_contigs.fa_assembly.RAST.CDS.2625.
- ATP + 2 D-Alanine → ADP + Phosphate + H+ + Ala-Ala in the cytosol. D-AlanineD-Alanine ligase (ADP-forming) (EC 6.3.2.4), encoded by bin2_IDBA_re-assembly_contigs.fa_assembly.RAST.CDS.2897 and bin2_IDBA_re-assembly_contigs.fa_assembly.RAST.CDS.2897_mRNA and bin2_IDBA_re-assembly_contigs.fa_assembly.RAST.CDS.36 and bin2_IDBA_re-assembly_contigs.fa_assembly.RAST.CDS.36_mRNA.

Thiamine metabolism
- ATP + Thiamin → AMP + TPP + H+ in the cytosol. ATP:thiamine diphosphotransferase (EC 2.7.6.2), encoded by bin2_IDBA_re-assembly_contigs.fa_assembly.RAST.CDS.2519_mRNA and bin2_IDBA_re-assembly_contigs.fa_assembly.RAST.CDS.2519.
- Pyruvate + H+ + Glyceraldehyde3-phosphate → CO2 + 1-deoxy-D-xylulose5-phosphate in the cytosol. 1-Deoxy-D-xylulose-5-phosphate pyruvate-lyase (carboxylating) (EC 2.2.1.7), encoded by bin2_IDBA_re-assembly_contigs.fa_assembly.RAST.CDS.480_mRNA and bin2_IDBA_re-assembly_contigs.fa_assembly.RAST.CDS.2638 and bin2_IDBA_re-assembly_contigs.fa_assembly.RAST.CDS.2638_mRNA and bin2_IDBA_re-assembly_contigs.fa_assembly.RAST.CDS.480.

aerobic respiration I (cytochrome c)
- NADH + H+ + Ubiquinone-8 → NAD + Ubiquinol-8 in the cytosol. dihydronicotinamide adenine dinucleotide-coenzyme Q reductase (EC 1.6.5.2, 1.6.5.3, 1.6.5.9), encoded by (bin2_IDBA_re-assembly_contigs.fa_assembly.RAST.CDS.3279_mRNA and bin2_IDBA_re-assembly_contigs.fa_assembly.RAST.CDS.1102_mRNA and bin2_IDBA_re-assembly_contigs.fa_assembly.RAST.CDS.1102 and bin2_IDBA_re-assembly_contigs.fa_assembly.RAST.CDS.3279) or bin2_IDBA_re-assembly_contigs.fa_assembly.RAST.CDS.566.

Vitamin B6 metabolism
- H2O + 4-(Phosphonooxy)-threonine → Phosphate + 4-Hydroxy-L-threonine in the cytosol. O-Phospho-4-hydroxy-L-threonine phospho-lyase (adding water) (EC 4.2.3.1), encoded by bin2_IDBA_re-assembly_contigs.fa_assembly.RAST.CDS.603_mRNA and bin2_IDBA_re-assembly_contigs.fa_assembly.RAST.CDS.603.
- L-Glutamine + Glyceraldehyde3-phosphate + D-Ribulose5-phosphate → 3 H2O + Phosphate + Pyridoxal phosphate + L-Glutamate + H+ in the cytosol. Pyridoxal 5-phosphate synthase, no gene assigned.

vancomycin resistance I
- H2O + Ala-Ala ⇌ 2 D-Alanine in the cytosol. D-Ala-D-Ala dipeptidase (EC 3.4.17.14, 3.4.13.22), encoded by bin2_IDBA_re-assembly_contigs.fa_assembly.RAST.CDS.2662 and bin2_IDBA_re-assembly_contigs.fa_assembly.RAST.CDS.2662_mRNA.

ophiobolin F biosynthesis
- Isopentenyldiphosphate + Geranylgeranyl diphosphate → PPi + H+ + pendp in the cytosol. geranylgeranyl-diphosphate:isopentenyl-diphosphate transtransferase (EC 2.5.1.81), encoded by bin2_IDBA_re-assembly_contigs.fa_assembly.RAST.CDS.1101_mRNA and bin2_IDBA_re-assembly_contigs.fa_assembly.RAST.CDS.1101.

Sulfur metabolism
- 3-phosphoadenylylsulfate + trdrd → Adenosine 3-5-bisphosphate + H+ + Sulfite + trdox in the cytosol. adenosine 3',5'-bisphosphate,sulfite:oxidized-thioredoxin oxidoreductase (3'-phosphoadenosine-5'-phosphosulfate -forming) (EC 1.8.4.8), encoded by bin2_IDBA_re-assembly_contigs.fa_assembly.RAST.CDS.3178.

enterobacterial common antigen biosynthesis
- UDP-N-acetylglucosamine + Undecaprenylphosphate ⇌ UMP + Undecaprenyl diphospho N-acetyl-glucosamine in the cytosol. UDP-N-acetyl-D-glucosamine:undecaprenyl-phosphate N-acetyl-D-glucosamine phosphotransferase (EC 2.7.8.33), encoded by bin2_IDBA_re-assembly_contigs.fa_assembly.RAST.CDS.1244 and bin2_IDBA_re-assembly_contigs.fa_assembly.RAST.CDS.223 and bin2_IDBA_re-assembly_contigs.fa_assembly.RAST.CDS.1244_mRNA and bin2_IDBA_re-assembly_contigs.fa_assembly.RAST.CDS.223_mRNA.

Glycerolipid metabolism
- ATP + Glycerol → ADP + H+ + Glycerol-3-phosphate in the cytosol. ATP:glycerol 3-phosphotransferase (EC 2.7.1.30), encoded by bin2_IDBA_re-assembly_contigs.fa_assembly.RAST.CDS.2147 and bin2_IDBA_re-assembly_contigs.fa_assembly.RAST.CDS.2973_mRNA and bin2_IDBA_re-assembly_contigs.fa_assembly.RAST.CDS.2973 and bin2_IDBA_re-assembly_contigs.fa_assembly.RAST.CDS.2147_mRNA.
- NAD + Glycerol ⇌ NADH + H+ + D-Glyceraldehyde in the cytosol. Glycerol:NAD+ oxidoreductase (EC 1.1.1.1, 1.1.1.72, 1.1.1.21, 1.1.1.-), encoded by bin2_IDBA_re-assembly_contigs.fa_assembly.RAST.CDS.1753 and bin2_IDBA_re-assembly_contigs.fa_assembly.RAST.CDS.1753_mRNA and bin2_IDBA_re-assembly_contigs.fa_assembly.RAST.CDS.466.

pyruvate fermentation to hexanol (engineered)
- NADH + H+ + (2E)-Hexenoyl-CoA → NAD + Hexanoyl-CoA in the cytosol. trans-2-hexenoyl-CoA  reductase (NAD+) (EC 1.3.1.44), encoded by bin2_IDBA_re-assembly_contigs.fa_assembly.RAST.CDS.1373 and bin2_IDBA_re-assembly_contigs.fa_assembly.RAST.CDS.1373_mRNA.

long-chain fatty acid activation
- ATP + CoA + ocdca → PPi + AMP + H+ + strcoa in the cytosol. acyl-coenzyme A ligase (EC 6.2.1.3), encoded by bin2_IDBA_re-assembly_contigs.fa_assembly.RAST.CDS.1569_mRNA and bin2_IDBA_re-assembly_contigs.fa_assembly.RAST.CDS.2148 and bin2_IDBA_re-assembly_contigs.fa_assembly.RAST.CDS.1762_mRNA and bin2_IDBA_re-assembly_contigs.fa_assembly.RAST.CDS.194 and bin2_IDBA_re-assembly_contigs.fa_assembly.RAST.CDS.3147_mRNA and bin2_IDBA_re-assembly_contigs.fa_assembly.RAST.CDS.471_mRNA and bin2_IDBA_re-assembly_contigs.fa_assembly.RAST.CDS.1569 and bin2_IDBA_re-assembly_contigs.fa_assembly.RAST.CDS.194_mRNA and bin2_IDBA_re-assembly_contigs.fa_assembly.RAST.CDS.2330_mRNA and bin2_IDBA_re-assembly_contigs.fa_assembly.RAST.CDS.2845_mRNA and bin2_IDBA_re-assembly_contigs.fa_assembly.RAST.CDS.2148_mRNA and bin2_IDBA_re-assembly_contigs.fa_assembly.RAST.CDS.2845 and bin2_IDBA_re-assembly_contigs.fa_assembly.RAST.CDS.3147 and bin2_IDBA_re-assembly_contigs.fa_assembly.RAST.CDS.471 and bin2_IDBA_re-assembly_contigs.fa_assembly.RAST.CDS.1762 and bin2_IDBA_re-assembly_contigs.fa_assembly.RAST.CDS.2330.
- ATP + CoA + Myristic acid → PPi + AMP + H+ + Myristoyl-CoA in the cytosol. acyl-coenzyme A ligase (EC 6.2.1.3), encoded by bin2_IDBA_re-assembly_contigs.fa_assembly.RAST.CDS.1569_mRNA and bin2_IDBA_re-assembly_contigs.fa_assembly.RAST.CDS.2148 and bin2_IDBA_re-assembly_contigs.fa_assembly.RAST.CDS.1762_mRNA and bin2_IDBA_re-assembly_contigs.fa_assembly.RAST.CDS.194 and bin2_IDBA_re-assembly_contigs.fa_assembly.RAST.CDS.3147_mRNA and bin2_IDBA_re-assembly_contigs.fa_assembly.RAST.CDS.471_mRNA and bin2_IDBA_re-assembly_contigs.fa_assembly.RAST.CDS.1569 and bin2_IDBA_re-assembly_contigs.fa_assembly.RAST.CDS.194_mRNA and bin2_IDBA_re-assembly_contigs.fa_assembly.RAST.CDS.2330_mRNA and bin2_IDBA_re-assembly_contigs.fa_assembly.RAST.CDS.2845_mRNA and bin2_IDBA_re-assembly_contigs.fa_assembly.RAST.CDS.2148_mRNA and bin2_IDBA_re-assembly_contigs.fa_assembly.RAST.CDS.2845 and bin2_IDBA_re-assembly_contigs.fa_assembly.RAST.CDS.3147 and bin2_IDBA_re-assembly_contigs.fa_assembly.RAST.CDS.471 and bin2_IDBA_re-assembly_contigs.fa_assembly.RAST.CDS.1762 and bin2_IDBA_re-assembly_contigs.fa_assembly.RAST.CDS.2330.

Methionine and cysteine metabolism
- Succinate + H+ + Cystathionine ⇌ L-Cysteine + O-Succinyl-L-homoserine in the cytosol. O-Succinyl-L-homoserine succinate-lyase (adding cysteine) (EC 2.5.1.48), encoded by bin2_IDBA_re-assembly_contigs.fa_assembly.RAST.CDS.3365 and bin2_IDBA_re-assembly_contigs.fa_assembly.RAST.CDS.3365_mRNA.

Lipopolysaccharide Biosynthesis / Recycling
- ADP-L-glycero-D-manno-heptose + glucosyl-glucosyl-galactosyl-glucosyl-inner core oligosaccharide lipid A ⇌ ADP + core oligosaccharide lipid A in the cytosol. heptosyltransferase IV (LPS core synthesis), encoded by bin2_IDBA_re-assembly_contigs.fa_assembly.RAST.CDS.2463_mRNA and bin2_IDBA_re-assembly_contigs.fa_assembly.RAST.CDS.2525 and bin2_IDBA_re-assembly_contigs.fa_assembly.RAST.CDS.2525_mRNA and bin2_IDBA_re-assembly_contigs.fa_assembly.RAST.CDS.2463.

Nucleotide Metabolism
- AMP + Triphosphate ⇌ ADP + PPi in the cytosol. adenylate kinase (Inorganic triphosphate), encoded by bin2_IDBA_re-assembly_contigs.fa_assembly.RAST.CDS.1651 and bin2_IDBA_re-assembly_contigs.fa_assembly.RAST.CDS.1651_mRNA.

9-decynoate biosynthesis
- ATP + Decanoate + ACP → PPi + AMP + H+ + Decanoyl-ACP in the cytosol. acyl-[acyl-carrier-protein] synthetase  (n-C10:0) (EC 6.2.1.20), encoded by bin2_IDBA_re-assembly_contigs.fa_assembly.RAST.CDS.1323 and bin2_IDBA_re-assembly_contigs.fa_assembly.RAST.CDS.1323_mRNA.

sedoheptulose bisphosphate bypass
- ATP + Sedoheptulose7-phosphate → ADP + H+ + Sedoheptulose 1,7-bisphosphate in the cytosol. ATP:Sedoheptulose 7-phosphate 1-phosphotransferase (EC 2.7.1.11), encoded by bin2_IDBA_re-assembly_contigs.fa_assembly.RAST.CDS.1055 and bin2_IDBA_re-assembly_contigs.fa_assembly.RAST.CDS.1055_mRNA.

pentose phosphate pathway (oxidative branch) I
- NADP + D-glucose-6-phosphate → NADPH + H+ + 6-phospho-D-glucono-1-5-lactone in the cytosol. D-glucose-6-phosphate:NADP+ 1-oxidoreductase (EC 1.1.1.363, 1.1.1.49), encoded by bin2_IDBA_re-assembly_contigs.fa_assembly.RAST.CDS.611_mRNA and bin2_IDBA_re-assembly_contigs.fa_assembly.RAST.CDS.611.

Nucleotide Salvage Pathway
- H2O + TTP → PPi + 2 H+ + dTMP in the cytosol. Nucleoside triphosphate pyrophosphorylase (dttp) (EC 3.6.1.-), encoded by bin2_IDBA_re-assembly_contigs.fa_assembly.RAST.CDS.1307 and bin2_IDBA_re-assembly_contigs.fa_assembly.RAST.CDS.1307_mRNA.
- H2O + ATP + H+ → NH3 + ITP in the cytosol. ATP aminohydrolase (EC 3.5.4.18), no gene assigned.

Sphingolipid metabolism
- L-Serine + H+ + Palmitoyl-CoA → CoA + CO2 + 3-Dehydrosphinganine in the cytosol. Palmitoyl-CoA:L-serine C-palmitoyltransferase (decarboxylating) (EC 2.3.1.50), encoded by bin2_IDBA_re-assembly_contigs.fa_assembly.RAST.CDS.1588 and bin2_IDBA_re-assembly_contigs.fa_assembly.RAST.CDS.1588_mRNA.

S-methyl-5'-thioadenosine degradation III
- H2O + H+ + 5-Methylthioadenosine ⇌ NH3 + 5'-Deoxy-5'-methylthioinosine in the cytosol. S-methyl-5'-thioadenosine amidohydrolase (EC 3.5.4.31), encoded by bin2_IDBA_re-assembly_contigs.fa_assembly.RAST.CDS.2991 or bin2_IDBA_re-assembly_contigs.fa_assembly.RAST.CDS.2991.

superpathway of branched chain amino acid biosynthesis
- NADP + (2R)-2,3-dihydroxy-3-methylbutanoate ⇌ NADPH + H+ + (2S)-2-hydroxy-2-methyl-3-oxobutanoate in the cytosol. (R)-2,3-Dihydroxy-3-methylbutanoate:NADP+ oxidoreductase (isomerizing) (EC 1.1.1.86), encoded by bin2_IDBA_re-assembly_contigs.fa_assembly.RAST.CDS.2920 and bin2_IDBA_re-assembly_contigs.fa_assembly.RAST.CDS.2920_mRNA.

ATP biosynthesis
- ADP [cytosol] + Phosphate [cytosol] + 4 H+ [extracellular space] ⇌ H2O [cytosol] + ATP [cytosol] + 3 H+ [cytosol]. F(1)-ATPase (EC 7.1.2.2, 3.6.3.14), encoded by bin2_IDBA_re-assembly_contigs.fa_assembly.RAST.CDS.2630_mRNA and bin2_IDBA_re-assembly_contigs.fa_assembly.RAST.CDS.2630.

methylerythritol phosphate pathway I
- H2O + 1-Hydroxy-2-methyl-2-butenyl 4-diphosphate + Oxidized-flavodoxins ⇌ 2 H+ + 2-C-methyl-D-erythritol2-4-cyclodiphosphate + Reduced-flavodoxins in the cytosol. [c0] (EC 1.17.7.3), encoded by bin2_IDBA_re-assembly_contigs.fa_assembly.RAST.CDS.248 and bin2_IDBA_re-assembly_contigs.fa_assembly.RAST.CDS.248_mRNA.

thioredoxin pathway
- NADP + Red-Thioredoxin ⇌ NADPH + H+ + Ox-Thioredoxin in the cytosol. NADPH-thioredoxin reductase (EC 1.8.1.9), encoded by bin2_IDBA_re-assembly_contigs.fa_assembly.RAST.CDS.610_mRNA and bin2_IDBA_re-assembly_contigs.fa_assembly.RAST.CDS.30 and bin2_IDBA_re-assembly_contigs.fa_assembly.RAST.CDS.610 and bin2_IDBA_re-assembly_contigs.fa_assembly.RAST.CDS.30_mRNA.

thiazole biosynthesis I (facultative anaerobic bacteria)
- C15812 + Adenylated-ThiS-Proteins + 2 Reducedferredoxin → AMP + Sulfur-Carrier-Proteins-ThiI + C-terminal Gly-NH-CH(2)-C(O)SH residue + 2 Oxidizedferredoxin in the cytosol. [c0], encoded by bin2_IDBA_re-assembly_contigs.fa_assembly.RAST.CDS.2433 and bin2_IDBA_re-assembly_contigs.fa_assembly.RAST.CDS.2433_mRNA.

glycogen degradation I
- Phosphate + Maltotetraose ⇌ Glucose-1-phosphate + Amylotriose in the cytosol. maltodextrin phosphorylase (EC 2.4.1.1), encoded by bin2_IDBA_re-assembly_contigs.fa_assembly.RAST.CDS.3118 and bin2_IDBA_re-assembly_contigs.fa_assembly.RAST.CDS.2302 and bin2_IDBA_re-assembly_contigs.fa_assembly.RAST.CDS.3118_mRNA and bin2_IDBA_re-assembly_contigs.fa_assembly.RAST.CDS.2302_mRNA.

thiazole component of thiamine diphosphate biosynthesis I
- L-Cysteine + Sulfur-Carrier-Proteins-ThiI → L-Alanine + C15812 in the cytosol. cysteine:[ThiI sulfur-carrier protein]-L-cysteine sulfurtransferase desulfurase, encoded by bin2_IDBA_re-assembly_contigs.fa_assembly.RAST.CDS.2791_mRNA and bin2_IDBA_re-assembly_contigs.fa_assembly.RAST.CDS.2791 and bin2_IDBA_re-assembly_contigs.fa_assembly.RAST.CDS.235_mRNA and bin2_IDBA_re-assembly_contigs.fa_assembly.RAST.CDS.235.

Transport, Vacuolar
- H2O [extracellular space] ⇌ H2O [cytosol]. H2Ot5, no gene assigned.

Tryptophan metabolism
- 2-Amino-3-carboxymuconate semialdehyde → H2O + Quinolinate in the cytosol. rxn02989, no gene assigned.

aminopropanol phosphate biosynthesis II
- H+ + L-2-Amino-acetoacetate → CO2 + Aminoacetone in the cytosol. L-2-amino-3-oxobutanoate decarboxylation (spontaneous), no gene assigned.

L-lysine degradation VII
- H2O2 + 2-Oxo-6-aminocaproate → H2O + CO2 + 5-Aminopentanoate in the cytosol. RXN-8243, no gene assigned.

superpathway of (Kdo)2-lipid A biosynthesis
- D-Ribulose5-phosphate → D-Arabinose5-phosphate in the cytosol. D-arabinose-5-phosphate aldose-ketose-isomerase (EC 5.3.1.13), no gene assigned.

Riboflavin metabolism
- ATP + Riboflavin → FMN + ADP + H+ in the cytosol. ATP:riboflavin 5'-phosphotransferase (EC 2.7.1.26), no gene assigned.
- AMP + FMN + 2 H+ → H2O + FAD in the cytosol. FAD nucleotidohydrolase (EC 3.6.1.18, 3.6.1.9), no gene assigned.

Fatty Acid Metabolism
- 7 NADH + PPi + AMP + 8 Acetyl-CoA + 2 H+ + 6 FADH2 → 7 H2O + ATP + 7 NAD + 8 CoA + 6 FAD + hexadecenoate in the cytosol. Fatty acid oxidation (n-C16:1), no gene assigned.
- 2 NADPH + 3 H+ + Malonyl-CoA + Palmitate → H2O + 2 NADP + CoA + CO2 + ocdca in the cytosol. fatty acid synthase (n-C18:0), no gene assigned.